One subsystem of 1812935.7 (emmamglass/ProbioticsAndWomensHealth), a genome-scale metabolic model of Enterobacter roggenkampii: 3 reactions and 2 genes.
The model file names no subsystems; reactions are grouped by the subsystem or pathway that their identifiers have in BiGG, VMH, KEGG or MetaCyc, so a group may be only a fragment of its pathway.
Identifiers like ern:BFV67_15600 are KEGG genes, often of other species, which seem to stand in for this genome's matching genes.

reaction | equation | compartment | EC | gene rule | PMID
rxn07689 | (+)-7-Isojasmonic acid CoA + Acetyl-CoA ⇌ 3-Oxo-OPC4-CoA + CoA | cytosol | 2.3.1.16 | ern:BFV67_15600 or ecln:ECNIH4_21675 | -
rxn07681 | OPC6-CoA + Acetyl-CoA ⇌ 3-Oxo-OPC8-CoA + CoA | cytosol | 2.3.1.16 | ern:BFV67_15600 or ecln:ECNIH4_21675 | -
rxn07685 | OPC4-CoA + Acetyl-CoA ⇌ 3-Oxo-OPC6-CoA + CoA | cytosol | 2.3.1.16 | ern:BFV67_15600 or ecln:ECNIH4_21675 | -

Genes: ern:BFV67_15600, ecln:ECNIH4_21675

Subsystem: alpha-Linolenic acid metabolism